Reactions with no subsystem in an organism or community that the file does not name
Subsystem of SRR9206179.asm1 (Gibbons-Lab/2021_microbiome_course_data), a genome-scale metabolic model of an organism or community that the file does not name. It holds 45 reactions and 34 genes.

1. Aryl alcohol dehydrogenase
   NADH + Phenylacetaldehyde <-> NAD+ + Phenylethyl alcohol  (cytosol)
   Genes: k141_89_82

2. Phosphoadenylyl selenate reductase  thioredoxin
   3'-Phosphoadenylylselenate + Reduced thioredoxin -> 2 H+ + Adenosine 3',5'-bisphosphate + Selenite + Oxidized thioredoxin  (cytosol)
   Genes: k141_86_45 or k141_96_130

3. Phosphomethylpyrimidine synthase
   5-amino-1-(5-phospho-D-ribosyl)imidazole + S-Adenosyl-L-methionine -> 4-Amino-2-methyl-5-phosphomethylpyrimidine + Carbon monoxide + 5'-Deoxyadenosine + Formate + H+ + L-Methionine  (cytosol)
   Genes: k141_61_160

4. 4-amino-5-hydroxymethyl-2-methylpyrimidine 5-phosphotransferase (ATP)
   4-Amino-2-methyl-5-phosphomethylpyrimidine + ATP -> 2-Methyl-4-amino-5-hydroxymethylpyrimidine diphosphate + ADP + H+  (cytosol)

5. Biomass reaction
   0.000223 10-Formyltetrahydrofolate + 0.513689 L-Alanine + 0.000223 S-Adenosyl-L-methionine + 0.295792 L-Arginine + 0.241055 L-Asparagine + 0.241055 L-Aspartate + 54.1248 ATP + 0.005205 Calcium + 0.005205 Chloride + 0.000576 CoA + 0.0001 Co2+ + 0.133508 CTP + 0.000709 Copper + 0.09158 L-Cysteine + 0.026166 DATP + 0.027017 DCTP + 0.027017 DGTP + 0.026166 DTTP + 0.000223 FAD + 0.006715 Fe2+ + 0.007808 Iron (Fe3+) + 0.26316 L-Glutamine + 0.26316 L-Glutamate + 0.612638 Glycine + 0.215096 GTP + 48.6015 H2O + 0.094738 L-Histidine + 0.290529 L-Isoleucine + 0.195193 Potassium + 0.450531 L-Leucine + 0.343161 L-Lysine + 0.153686 L-Methionine + 0.008675 Magnesium + 0.000223 5,10-Methylenetetrahydrofolate + 0.000691 Manganese + 0.0001 Menaquinol 8 + 0.001831 NAD+ + 0.000447 NADP+ + 0.185265 L-Phenylalanine + 0.221055 L-Proline + 0.000223 Pyridoxal 5'-phosphate + 0.000223 Riboflavin C17H20N4O6 + 0.215792 L-Serine + 0.004338 Sulfate + 0.000223 5,6,7,8-Tetrahydrofolate + 0.000223 Thiamine diphosphate + 0.253687 L-Threonine + 0.056843 L-Tryptophan + 0.137896 L-Tyrosine + 0.1 Undecaprenyl-diphospho-N-acetylmuramoyl-(N-acetylglucosamine)-L-ala-D-glu-meso-2,6-diaminopimeloyl-D-ala-D-ala + 0.144104 UTP + 0.423162 L-Valine + 0.000341 Zinc -> 53.95 ADP + 53.95 H+ + 53.9457 Phosphate + 0.773903 Diphosphate  (cytosol)

6. Anthranilate synthase (NH3)
   Chorismate + Ammonia -> Anthranilate + H2O + Pyruvate  (cytosol)
   Genes: k141_16_46 and k141_16_47

7. Pyruvate acetaldehydetransferase (decarboxylating)
   2 H+ + Pyruvate + Thiamine diphosphate -> 2-(alpha-Hydroxyethyl)thiamine diphosphate + CO2  (cytosol)
   Genes: k141_25_42 and k141_75_202

8. 2-aceto-2-hydroxybutanoate synthase
   2-(alpha-Hydroxyethyl)thiamine diphosphate + 2-Oxobutanoate -> (S)-2-Aceto-2-hydroxybutanoate + H+ + Thiamine diphosphate  (cytosol)
   Genes: k141_25_42 and k141_75_202

9. PDC
   2-(alpha-Hydroxyethyl)thiamine diphosphate <-> Acetaldehyde + Thiamine diphosphate  (cytosol)

10. Acetolactate synthase
   2-(alpha-Hydroxyethyl)thiamine diphosphate + Pyruvate -> (S)-2-Acetolactate + H+ + Thiamine diphosphate  (cytosol)
   Genes: k141_25_42 and k141_75_202

11. L-alanine dehydrogenase
   2 H+ + NADH + Ammonia + Pyruvate -> L-Alanine + H2O + NAD+  (cytosol)
   Genes: k141_107_43

12. L-aspartate oxidase (deaminating; oxaloacetate)
   L-Aspartate + H2O + O2 -> Hydrogen peroxide + H+ + Ammonia + Oxaloacetate  (cytosol)
   Genes: k141_79_70

13. Catalase  periplasm
   2 Hydrogen peroxide -> 2 H2O + O2  (periplasm)
   Genes: k141_108_11

14. CTP synthase (NH3)
   ATP + Ammonia + UTP -> ADP + CTP + H+ + Phosphate  (cytosol)
   Genes: k141_54_66

15. FGFT
   N2-Formyl-N1-(5-phospho-D-ribosyl)glycinamide + 2 H+ + 5,6,7,8-Tetrahydrofolate -> N1-(5-Phospho-D-ribosyl)glycinamide + H2O + 5,10-Methenyltetrahydrofolate  (cytosol)
   Genes: k141_103_55 or k141_61_103

16. Flavodoxin reductase (NADPH), EC 1.19.1.1
   Flavodoxin (oxidized) - obsolete + H+ + NADPH -> Flavodoxin (reduced) - obsolete + NADP+  (cytosol)
   Genes: k141_16_31 or k141_31_31

17. Aldose 1 epimerase
   D-Galactose <-> Alpha D galactose  (cytosol)
   Genes: k141_55_14

18. Galactokinase
   Alpha D galactose + ATP -> ADP + Alpha-D-Galactose 1-phosphate + H+  (cytosol)
   Genes: k141_55_12

19. Glutamine synthetase
   ATP + L-Glutamate + Ammonia -> ADP + L-Glutamine + Phosphate  (cytosol)
   Genes: k141_20_446 or k141_54_7

20. Glutamyl tRNA synthetase
   ATP + L-Glutamate + TRNA (Glu) -> AMP + L-Glutamyl-tRNA(Glu) + Diphosphate  (cytosol)
   Genes: k141_50_15

21. Histidinol dehydrogenase
   L-Histidinol + NAD+ -> 2 H+ + L-Histidinal + NADH  (cytosol)
   Genes: k141_86_63

22. Histidinal dehydrogenase
   H2O + L-Histidinal + NAD+ -> H+ + L-Histidine + NADH  (cytosol)
   Genes: k141_86_63

23. Hydroxymethylbilane synthase
   H2O + 4 Porphobilinogen -> 4 H+ + Hydroxymethylbilane + 4 Ammonia  (cytosol)

24. 2C-methyl-D-erythritol 2,4 cyclodiphosphate dehydratase (FRDX)
   2-C-methyl-D-erythritol 2,4-cyclodiphosphate + 2 Reduced ferredoxin + H+ -> 2 Oxidized ferredoxin + 1-hydroxy-2-methyl-2-(E)-butenyl 4-diphosphate + H2O  (cytosol)
   Genes: k141_81_2

25. NADH peroxidase, EC 1.11.1.1
   Hydrogen peroxide + H+ + NADH -> 2 H2O + NAD+  (cytosol)
   Genes: k141_83_7 or (k141_101_52 and k141_101_53)

26. NADH oxidase, EC 1.6.3.1, 1.6.3.3
   H+ + NADH + O2 -> Hydrogen peroxide + NAD+  (cytosol)
   Genes: k141_83_7

27. Naphthoate synthase a
   H+ + O-Succinylbenzoyl-CoA -> 1,4-Dihydroxy-2-naphthoyl-CoA + H2O  (cytosol)
   Genes: k141_102_22

28. Naphthoate synthase b
   1,4-Dihydroxy-2-naphthoyl-CoA + H2O -> CoA + 1,4-Dihydroxy-2-naphthoate + H+  (cytosol)

29. Pyrodoxine-5-phosphate synthase a
   NAD+ + O-Phospho-4-hydroxy-L-threonine -> 2-Amino-3-oxo-4-phosphonooxybutyrate + H+ + NADH  (cytosol)
   Genes: k141_6_97

30. Pyrodoxine-5-phosphate synthase b
   2-Amino-3-oxo-4-phosphonooxybutyrate + H+ -> 3-Amino-2-oxopropyl phosphate + CO2  (cytosol)

31. Pyrodoxine-5-phosphate synthase c
   3-Amino-2-oxopropyl phosphate + 1-deoxy-D-xylulose 5-phosphate <-> 2 H2O + H+ + Pyridoxine 5'-phosphate + Phosphate  (cytosol)
   Genes: k141_38_84

32. Prenyl transferase
   Farnesyl diphosphate + 4 Isopentenyl diphosphate -> All-trans-Heptaprenyl diphosphate + 4 Diphosphate  (cytosol)
   Genes: k141_35_6

33. Tryptophan synthase
   C'-(3-Indolyl)-glycerol 3-phosphate -> Glyceraldehyde 3-phosphate + Indole  (cytosol)
   Genes: k141_16_42 and k141_16_48

34. Tryptophan synthase
   Indole + L-Serine <-> H2O + L-Tryptophan  (cytosol)
   Genes: k141_16_42 and k141_16_48

35. Aromatic amino acid aminotransferase phenylalanine
   Indolepyruvate + L-Phenylalanine <-> Phenylpyruvate + L-Tryptophan  (cytosol)
   Genes: k141_49_11

36. Aromatic amino acid aminotransferase phenylalanine
   4-Methyl-2-oxopentanoate + L-Phenylalanine <-> L-Leucine + Phenylpyruvate  (cytosol)
   Genes: k141_49_11

37. Aromatic amino acid aminotransferase tryptophan
   4-Methyl-2-oxopentanoate + L-Tryptophan <-> Indolepyruvate + L-Leucine  (cytosol)
   Genes: k141_49_11

38. Aromatic amino acid aminotransferase tryptophan
   (S)-3-Methyl-2-oxopentanoate + L-Tryptophan <-> L-Isoleucine + Indolepyruvate  (cytosol)
   Genes: k141_49_11

39. Aromatic amino acid aminotransferase phenylalanine
   (S)-3-Methyl-2-oxopentanoate + L-Phenylalanine <-> L-Isoleucine + Phenylpyruvate  (cytosol)
   Genes: k141_49_11

40. Aromatic amino acid aminotransferase tyrosine
   (S)-3-Methyl-2-oxopentanoate + L-Tyrosine <-> 3-(4-Hydroxyphenyl)pyruvate + L-Isoleucine  (cytosol)
   Genes: k141_49_11

41. Aromatic amino acid aminotransferase tyrosine
   4-Methyl-2-oxopentanoate + L-Tyrosine <-> 3-(4-Hydroxyphenyl)pyruvate + L-Leucine  (cytosol)
   Genes: k141_49_11

42. Aromatic amino acid aminotransferase tyrosine
   Phenylpyruvate + L-Tyrosine <-> 3-(4-Hydroxyphenyl)pyruvate + L-Phenylalanine  (cytosol)
   Genes: k141_49_11

43. Aromatic amino acid aminotransferase tyrosine
   Indolepyruvate + L-Tyrosine <-> 3-(4-Hydroxyphenyl)pyruvate + L-Tryptophan  (cytosol)
   Genes: k141_49_11

44. Glycine oxidoreductase (NADH)
   Glyoxylate + 2 H+ + NADH + Ammonia -> Glycine + H2O + NAD+  (cytosol)
   Genes: k141_107_43

45. Glycine oxidase
   Glycine + H2O + O2 -> Glyoxylate + Hydrogen peroxide + H+ + Ammonia  (cytosol)
   Genes: k141_61_159